One subsystem of AGORA2 Bifidobacterium asteroides PRL2011, a genome-scale metabolic model of Bifidobacterium asteroides PRL2011, version 2.01: 4 reactions and 6 genes.

- Acetoacetate + ATP + CoA → Acetoacetyl-CoA + AMP + Diphosphate in the cytosol. Acetoacetyl Coenzyme A:Acetate Coa-Transferase (EC 6.2.1.16), encoded by (BAST_RS03695 or BAST_RS03720 or BAST_RS04405) and unknown gene.
- 2-Oxobutanoate + CoA → Formate + Propanoyl-CoA in the cytosol. 2-Oxobutanoate formate lyase (EC 2.3.1.54), encoded by BAST_RS03470.
- phosphate + Propanoyl-CoA → CoA + Propanoyl phosphate in the cytosol. Phosphate acetyltransferase (EC 2.3.1.8), encoded by BAST_RS04725.
- ADP + Propanoyl phosphate ⇌ ATP + Propionate in the cytosol. Propionate kinase (EC 2.7.2.1), encoded by BAST_RS04730.

Subsystem: Propanoate metabolism